One subsystem of RECON4_modified (SysBioChalmers/EnzymeConstrained_humanModels), a genome-scale metabolic model of an organism or community that the file does not name: 1891 reactions and 21 genes (part 1 of 2).

1. Albumin Protein Assembly
   63 alanine + 27 arginine + 17 asparagine + 36 aspartate + 2436 ATP + 35 cysteine + 62 glutamate + 20 glutamine + 13 glycine + 2436 H2O + 16 histidine + 9 isoleucine + 64 leucine + 60 lysine + 7 methionine + 35 phenylalanine + 24 proline + 28 serine + 29 threonine + 2 tryptophan + 19 tyrosine + 43 valine → 1827 ADP + albumin + 609 AMP + 1827 Pi + 609 PPi  (cytosol)
   Genes: ALB
   Evidence: PMID 10049700, 10574970, 11389679, 11557028, 11564694, 12824232, 12930836, 14574404, 16288981, 911815

2. Serpin Peptidase Inhibitor, Clade A (Alpha-1 Antiproteinase, Antitrypsin), Member 3 Protein Assembly
   34 alanine + 16 arginine + 19 asparagine + 25 aspartate + 1692 ATP + 3 cysteine + 29 glutamate + 17 glutamine + 16 glycine + 1692 H2O + 9 histidine + 20 isoleucine + 59 leucine + 26 lysine + 14 methionine + 25 phenylalanine + 16 proline + 30 serine + 29 threonine + 3 tryptophan + 9 tyrosine + 24 valine → 1269 ADP + 423 AMP + antichymotrypsin + 1269 Pi + 423 PPi  (cytosol)
   Genes: SERPINA3
   Evidence: PMID 10049700, 10574970, 11389679, 11557028, 11564694, 12824232, 12930836, 14574404, 16288981, 911815

3. Serpin Peptidase Inhibitor, Clade A (Alpha-1 Antiproteinase, Antitrypsin), Member 1 Protein Assembly
   26 alanine + 7 arginine + 19 asparagine + 24 aspartate + 1672 ATP + 3 cysteine + 32 glutamate + 18 glutamine + 24 glycine + 1672 H2O + 13 histidine + 20 isoleucine + 51 leucine + 34 lysine + 10 methionine + 27 phenylalanine + 19 proline + 25 serine + 30 threonine + 3 tryptophan + 6 tyrosine + 27 valine → 1254 ADP + 418 AMP + antitrypsin + 1254 Pi + 418 PPi  (cytosol)
   Genes: SERPINA1 or SERPINA1
   Evidence: PMID 10049700, 10574970, 11389679, 11557028, 11564694, 12824232, 12930836, 14574404, 16288981, 911815

4. Apolipoprotein B Protein Assembly
   275 alanine + 150 arginine + 247 asparagine + 233 aspartate + 18244 ATP + 25 cysteine + 298 glutamate + 230 glutamine + 207 glycine + 18244 H2O + 115 histidine + 285 isoleucine + 533 leucine + 357 lysine + 79 methionine + 224 phenylalanine + 171 proline + 392 serine + 300 threonine + 37 tryptophan + 151 tyrosine + 252 valine → 13683 ADP + 4561 AMP + apoB100 + 13683 Pi + 4561 PPi  (cytosol)
   Genes: APOB
   Evidence: PMID 10049700, 10574970, 11389679, 11557028, 11564694, 12824232, 12930836, 14574404, 16288981, 911815

5. NADH Dehydrogenase (Ubiquinone) 1, AlphaBeta Subcomplex, 1 Protein Assembly
   11 alanine + 9 arginine + asparagine + 8 aspartate + 496 ATP + 2 cysteine + 5 glutamate + 7 glutamine + 6 glycine + 496 H2O + histidine + 4 isoleucine + 20 leucine + 4 lysine + 5 methionine + 3 phenylalanine + 9 proline + 8 serine + 6 threonine + 4 tyrosine + 11 valine → 372 ADP + 124 AMP + apo-[ACP] + 372 Pi + 124 PPi  (cytosol)
   Genes: NDUFAB1
   Evidence: PMID 10049700, 10574970, 11389679, 11557028, 11564694, 12824232, 12930836, 14574404, 16288981, 911815

6. Acp Protein Assembly
   3 alanine + arginine + asparagine + 13 aspartate + 348 ATP + cysteine + 9 glutamate + 3 glutamine + 3 glycine + 348 H2O + histidine + 8 isoleucine + 10 leucine + 7 lysine + 5 methionine + 3 phenylalanine + 5 proline + 3 serine + threonine + 4 tyrosine + 6 valine → 261 ADP + 87 AMP + mitoApo-[ACP] + 261 Pi + 87 PPi  (mitochondria)
   Genes: NDUFAB1
   Evidence: PMID 10049700, 10574970, 11389679, 11557028, 11564694, 12824232, 12930836, 14574404, 16288981, 911815

7. Apo-Cib Protein Assembly
   5 alanine + 4 arginine + asparagine + 4 aspartate + 332 ATP + 8 glutamate + 3 glutamine + 3 glycine + 332 H2O + 4 isoleucine + 12 leucine + 9 lysine + 2 methionine + 4 phenylalanine + 4 proline + 9 serine + 3 threonine + tryptophan + 7 valine → 249 ADP + 83 AMP + apoC1 + 249 Pi + 83 PPi  (cytosol)
   Genes: APOC1
   Evidence: PMID 10049700, 10574970, 11389679, 11557028, 11564694, 12824232, 12930836, 14574404, 16288981, 911815

8. Apo-Cii Protein Assembly
   7 alanine + 2 arginine + asparagine + 4 aspartate + 404 ATP + 8 glutamate + 8 glutamine + 5 glycine + 404 H2O + isoleucine + 15 leucine + 6 lysine + 3 methionine + 4 phenylalanine + 5 proline + 9 serine + 10 threonine + tryptophan + 5 tyrosine + 7 valine → 303 ADP + 101 AMP + apoC2 + 303 Pi + 101 PPi  (cytosol)
   Genes: APOC2
   Evidence: PMID 10049700, 10574970, 11389679, 11557028, 11564694, 12824232, 12930836, 14574404, 16288981, 911815

9. Apo-Ciii Protein Assembly
   15 alanine + 4 arginine + 7 aspartate + 396 ATP + 5 glutamate + 6 glutamine + 3 glycine + 396 H2O + histidine + 11 leucine + 6 lysine + 3 methionine + 4 phenylalanine + 3 proline + 12 serine + 5 threonine + 3 tryptophan + 2 tyrosine + 9 valine → 297 ADP + 99 AMP + apoC3 + 297 Pi + 99 PPi  (cytosol)
   Genes: APOC3
   Evidence: PMID 10049700, 10574970, 11389679, 11557028, 11564694, 12824232, 12930836, 14574404, 16288981, 911815

10. Fibrinogen Alpha Chain Protein Assembly
   134 alanine + 134 arginine + 138 asparagine + 176 aspartate + 10696 ATP + 48 cysteine + 186 glutamate + 110 glutamine + 262 glycine + 10696 H2O + 62 histidine + 104 isoleucine + 166 leucine + 154 lysine + 48 methionine + 98 phenylalanine + 114 proline + 278 serine + 182 threonine + 60 tryptophan + 98 tyrosine + 122 valine → 8022 ADP + 2674 AMP + fibrinogen + 8022 Pi + 2674 PPi  (cytosol)
   Genes: FGA
   Evidence: PMID 10049700, 10574970, 11389679, 11557028, 11564694, 12824232, 12930836, 14574404, 16288981, 911815

11. Haptoglobin Protein Assembly
   30 alanine + 9 arginine + 21 asparagine + 25 aspartate + 1624 ATP + 12 cysteine + 25 glutamate + 17 glutamine + 31 glycine + 1624 H2O + 13 histidine + 18 isoleucine + 31 leucine + 35 lysine + 5 methionine + 8 phenylalanine + 21 proline + 18 serine + 22 threonine + 8 tryptophan + 21 tyrosine + 36 valine → 1218 ADP + 406 AMP + haptoglobin + 1218 Pi + 406 PPi  (cytosol)
   Evidence: PMID 10049700, 10574970, 11389679, 11557028, 11564694, 12824232, 12930836, 14574404, 16288981, 911815

12. Plasminogen Protein Assembly
   37 alanine + 42 arginine + 40 asparagine + 36 aspartate + 3240 ATP + 48 cysteine + 56 glutamate + 31 glutamine + 62 glycine + 3240 H2O + 24 histidine + 22 isoleucine + 48 leucine + 49 lysine + 11 methionine + 21 phenylalanine + 69 proline + 56 serine + 61 threonine + 19 tryptophan + 30 tyrosine + 48 valine → 2430 ADP + 810 AMP + 2430 Pi + plasminogen + 810 PPi  (cytosol)
   Genes: PLG
   Evidence: PMID 10049700, 10574970, 11389679, 11557028, 11564694, 12824232, 12930836, 14574404, 16288981, 911815

13. Prothrombin Protein Assembly
   42 alanine + 44 arginine + 25 asparagine + 35 aspartate + 2488 ATP + 26 cysteine + 51 glutamate + 26 glutamine + 49 glycine + 2488 H2O + 13 histidine + 22 isoleucine + 51 leucine + 29 lysine + 9 methionine + 21 phenylalanine + 33 proline + 38 serine + 36 threonine + 14 tryptophan + 21 tyrosine + 37 valine → 1866 ADP + 622 AMP + 1866 Pi + 622 PPi + prothrombin  (cytosol)
   Genes: F2
   Evidence: PMID 10049700, 10574970, 11389679, 11557028, 11564694, 12824232, 12930836, 14574404, 16288981, 911815

14. T9 Protein Assembly
   61 alanine + 27 arginine + 34 asparagine + 45 aspartate + 2792 ATP + 40 cysteine + 42 glutamate + 17 glutamine + 52 glycine + 2792 H2O + 19 histidine + 15 isoleucine + 65 leucine + 58 lysine + 10 methionine + 28 phenylalanine + 32 proline + 41 serine + 30 threonine + 8 tryptophan + 26 tyrosine + 48 valine → m00186c + 2094 ADP + 698 AMP + 2094 Pi + 698 PPi  (cytosol)
   Genes: TFRC
   Evidence: PMID 10049700, 10574970, 11389679, 11557028, 11564694, 12824232, 12930836, 14574404, 16288981, 911815

15. Apo-E Protein Assembly, EC 4.1.3.6
   39 alanine + 34 arginine + asparagine + 11 aspartate + 1268 ATP + 2 cysteine + 40 glutamate + 32 glutamine + 18 glycine + 1268 H2O + 2 histidine + 2 isoleucine + 41 leucine + 13 lysine + 8 methionine + 4 phenylalanine + 8 proline + 14 serine + 12 threonine + 8 tryptophan + 4 tyrosine + 24 valine → 951 ADP + 317 AMP + apoE + 951 Pi + 317 PPi  (cytosol)
   Genes: APOE
   Evidence: PMID 11741334

16. Apo-Ai Protein Assembly, EC 4.1.3.6
   23 alanine + 17 arginine + 5 asparagine + 16 aspartate + 1068 ATP + 30 glutamate + 19 glutamine + 11 glycine + 1068 H2O + 6 histidine + 41 leucine + 22 lysine + 4 methionine + 8 phenylalanine + 10 proline + 16 serine + 12 threonine + 5 tryptophan + 7 tyrosine + 15 valine → 801 ADP + 267 AMP + apoA1 + 801 Pi + 267 PPi  (cytosol)
   Genes: APOA1
   Evidence: PMID 11741334

17. Adf Protein Assembly, EC 3.1.1.13
   8 alanine + 3 asparagine + 7 aspartate + 420 ATP + 5 cysteine + 10 glutamate + 5 glutamine + 5 glycine + 420 H2O + histidine + 4 isoleucine + 6 leucine + 12 lysine + 3 methionine + 9 phenylalanine + 3 proline + 7 serine + 4 threonine + tryptophan + tyrosine + 11 valine → 315 ADP + 105 AMP + 315 Pi + 105 PPi + thioredoxin  (cytosol)
   Genes: TXN
   Evidence: PMID 14702039, 15164053, 16097034, 1874447, 1998498, 2176490, 2785919, 3170595

18. Mtrx Protein Assembly, EC 3.1.1.13
   11 alanine + 9 arginine + 4 asparagine + 12 aspartate + 664 ATP + 3 cysteine + 6 glutamate + 10 glutamine + 10 glycine + 664 H2O + 3 histidine + 9 isoleucine + 15 leucine + 11 lysine + 4 methionine + 6 phenylalanine + 12 proline + 8 serine + 12 threonine + 2 tryptophan + 2 tyrosine + 17 valine → 498 ADP + 166 AMP + 498 Pi + 166 PPi + thioredoxin  (cytosol)
   Genes: TXN2
   Evidence: PMID 10591208, 12032145, 12080052, 15461802, 15489334, 16195549

19. Glycogenin Protein Assembly
   22 alanine + 12 arginine + 12 asparagine + 26 aspartate + 1400 ATP + 6 cysteine + 15 glutamate + 14 glutamine + 18 glycine + 1400 H2O + 9 histidine + 12 isoleucine + 39 leucine + 18 lysine + 8 methionine + 20 phenylalanine + 15 proline + 31 serine + 25 threonine + 7 tryptophan + 13 tyrosine + 28 valine → 1050 ADP + 350 AMP + glycogenin + 1050 Pi + 350 PPi  (cytosol)
   Genes: GYG2 or GYG1
   Evidence: PMID 10395894, 10721716, 15489334, 8602861, 8661012

20. Generic Human Biomass Reaction
   0.505626 alanine [cytosol] + 0.35926 arginine [cytosol] + 0.279425 asparagine [cytosol] + 0.352607 aspartate [cytosol] + 20.7045 ATP [cytosol] + 0.020401 cholesterol [cytosol] + 0.011658 CL pool [cytosol] + 0.039036 CTP [cytosol] + 0.046571 cysteine [cytosol] + 0.013183 dATP [nucleus] + 0.009442 dCTP [nucleus] + 0.009898 dGTP [nucleus] + 0.013091 dTTP [nucleus] + 0.275194 glucose-6-phosphate [cytosol] + 0.385872 glutamate [cytosol] + 0.325996 glutamine [cytosol] + 0.538891 glycine [cytosol] + 0.036117 GTP [cytosol] + 20.6508 H2O [cytosol] + 0.126406 histidine [cytosol] + 0.286078 isoleucine [cytosol] + 0.545544 leucine [cytosol] + 0.592114 lysine [cytosol] + 0.153018 methionine [cytosol] + 0.154463 PC-LD pool [cytosol] + 0.055374 PE-LD pool [cytosol] + 0.259466 phenylalanine [cytosol] + 0.023315 PI pool [cytosol] + 0.412484 proline [cytosol] + 0.005829 PS-LD pool [cytosol] + 0.392525 serine [cytosol] + 0.017486 SM pool [cytosol] + 0.31269 threonine [cytosol] + 0.013306 tryptophan [cytosol] + 0.159671 tyrosine [cytosol] + 0.053446 UTP [cytosol] + 0.352607 valine [cytosol] + 0.002914 PG-CL pool [cytosol] → 20.6508 ADP [cytosol] + 20.6508 H+ [cytosol] + 20.6508 Pi [cytosol]

21. Biomass maintenance reaction without replication precursors
   0.50563 alanine + 0.35926 arginine + 0.27942 asparagine + 0.35261 aspartate + 20.7045 ATP + 0.020401 cholesterol + 0.011658 CL pool + 0.039036 CTP + 0.046571 cysteine + 0.27519 glucose-6-phosphate + 0.38587 glutamate + 0.326 glutamine + 0.53889 glycine + 0.036117 GTP + 20.6508 H2O + 0.12641 histidine + 0.28608 isoleucine + 0.54554 leucine + 0.59211 lysine + 0.15302 methionine + 0.15446 PC-LD pool + 0.055374 PE-LD pool + 0.25947 phenylalanine + 0.023315 PI pool + 0.41248 proline + 0.005829 PS-LD pool + 0.39253 serine + 0.017486 SM pool + 0.31269 threonine + 0.013306 tryptophan + 0.15967 tyrosine + 0.053446 UTP + 0.35261 valine + 0.002914 PG-CL pool → 20.6508 ADP + 20.6508 H+ + 20.6508 Pi  (cytosol)

22. Biomass maintenance reaction without replication, transcription, and translation precursors
   20.7045 ATP + 0.020401 cholesterol + 0.011658 CL pool + 0.27519 glucose-6-phosphate + 20.6508 H2O + 0.15446 PC-LD pool + 0.055374 PE-LD pool + 0.023315 PI pool + 0.005829 PS-LD pool + 0.017486 SM pool + 0.002914 PG-CL pool → 20.6508 ADP + 20.6508 H+ + 20.6508 Pi  (cytosol)

23. Transport of Myo-Inositol 1-Phosphate, Proton Symport
   H+ [extracellular] + inositol-1-phosphate [extracellular] ⇌ H+ [cytosol] + inositol-1-phosphate [cytosol]
   Evidence: PMID 8145081

24. Demand for ATP, Cytosolic
   ATP + H2O → ADP + H+ + Pi  (cytosol)

25. Alkaline Ceramidase 1 (Acer1) Or Alkaline Ceramidase 3 (Acer3)
   H2O + dihydroceramide pool → sphinganine + R Total  (endoplasmic reticulum)
   Genes: ACER3 or ACER1

26. Alkaline Ceramidase 2 (Acer2) Or Alkaline Ceramidase 3 (Acer3)
   ceramide pool + H2O → sphingosine + R Total  (Golgi apparatus)
   Genes: ACER3 or ACER2

27. HMR Biomass Renal Cancer Reaction, EC 2.5.1.18
   0.0031466 1,2-diacylglycerol-LD-TAG pool [cytosol] + 0.0038601 1-acylglycerol-3P-LD-TG1 pool [cytosol] + 0.0012642 2-lysolecithin pool [cytosol] + 0.11871 alanine [cytosol] + 0.0009274 arginine [cytosol] + 0.012056 asparagine [cytosol] + 0.69277 aspartate [cytosol] + 0.0082708 cholesterol [cytosol] + 0.0065713 cholesterol-ester pool [endoplasmic reticulum] + 0.00057356 CL pool [cytosol] + 0.0012056 cysteine [cytosol] + 0.007581 DNA [nucleus] + 0.16786 glutamate [cytosol] + 0.19104 glutamine [cytosol] + 0.13911 glycine [cytosol] + 0.028749 histidine [cytosol] + 0.0037096 isoleucine [cytosol] + 0.011129 leucine [cytosol] + 0.009274 lysine [cytosol] + 0.0018548 methionine [cytosol] + 0.017171 PC-LD pool [cytosol] + 0.020051 PE-LD pool [cytosol] + 0.0037096 phenylalanine [cytosol] + 0.016414 phosphatidate-LD-TAG pool [cytosol] + 0.0030972 PI pool [cytosol] + 0.017992 proline [cytosol] + 0.005891 PS-LD pool [cytosol] + 0.0308145 RNA [cytosol] + 0.037096 serine [cytosol] + 0.0024143 SM pool [cytosol] + 0.027482 TAG-LD pool [cytosol] + 0.020403 threonine [cytosol] + 0.0009274 tryptophan [cytosol] + 0.0055644 tyrosine [cytosol] + 0.012056 valine [cytosol] + 0.26551 glycogen [cytosol] + 0.001 cofactors and vitamins [cytosol] → biomass [cytosol]

Boundary reactions, nucleus, leaves the system: 13-cis-oxo-retinoate; 13-cis-retinoate; dATP; dCTP; dGTP; dTTP; 4-hydroxyretinoic acid; 4-oxo-13-cis-retinoate; calcitriol; 4-aminobutyrate; ITP; sphinganine-1-phosphate; sphingosine-1-phosphate; Ganglioside Gm1; Gda1 Hs; phosphatidylinositol-3,5-bisphosphate; retinoate; 15(S)-HPETE; 5-methyl-THF; THF; biotin.

Boundary reactions, lysosome, leaves the system: L-asparagine; Protein-Linked Serine Or Threonine Residue (O-Glycosylation Site); L-serine; GD3.

Boundary reactions, cytosol, leaves the system: alpha-tocotrienol; Beta-Tocopherol; 3-deoxy-D-glycero-D-galacto-2-nonulosonic acid; Melanin; spermine; gamma-tocopherol; citrulline; taurine; cystine; anthranilate; folate; nicotinamide; pantothenate; ascorbate; K+; PE-LD pool; ADP-ribose-2-phosphate; AKG; Band Membrane Protein (Methylated, Universal, Erythrocyte -> 2.1,3,4.1); formate; 1D-myo-inositol-1,3,4,5-tetrakisphosphate; 1D-myo-inositol-1,3,4-trisphosphate; D-myo-inositol-1,4,5-trisphosphate; 1D-myo-inositol-1,4-bisphosphate; PC-LD pool; Menaquinone-10; Menaquinone-11; Menaquinone-7; Menaquinone-8; Menaquinone-9; D-Galactosamine; N-acetylmethionine; Myelin Sheath; Neuromelanin; nitrite; tachysterol 3; 6-Hydroxydopamine-Quinone; Phytosphingosine-1-Phosphate; creatine-phosphate; Na+; 2-Hydroxyhexadecanal; biomass; 12-Dehydrocholic acid; 12-Oxodeoxycholic acid; 12oxo-3alpha,7alpha-Dihydroxy-5beta-cholan-24-oic acid; 3-Dehydrochenodeoxychollyc acid; 7oxo-3alpha-hydroxy-5beta-cholan-24-oic acid; 3-Dehydrocholic acid; 3oxo-7alpha,12alpha-Dihydroxy-5beta-cholan-24-oic acid; 3-dehydro-Deoxycholate; 3-dehydro-Lithocholate; 7-Dehydrochenodeoxycholic acid; 7oxo-3alpha-hydroxy-5beta-cholan-24-oic acid; 7-Dehydrocholic acid; 7-Oxodeoxycholic acid; 7oxo-3alpha,12alpha-Dihydroxy-5beta-cholan-24-oic acid; Cholic acid-24glucuronide, CA-24G; Cholic acid 3-sulfate; Chenodeoxycholic acid-24glucuronide, CDCA-24G; Chenodeoxycholic acid-3glucuronide, CDCA-3G; Coprostanol; Deoxycholic acid-24glucuronide, CDA-24G; Deoxycholic acid-3glucuronide, CDA-3G; Deoxycholic acid 3-sulfate; Glycocholic acid 3-sulfate; Glycochenodeoxycholic acid 3-sulfate; Glycodeoxycholic acid 3-sulfate; Glycoursodeoxycholic acid 3-sulfate; Hyocholic acid-24glucuronide, HCA-24G; Hyocholic acid-6glucuronide, HCA-6G; Hyodeoxycholic acid-24glucuronide, HDCA-24G; Hyodeoxycholic acid-6glucuronide, HDCA-6G; Hyocholic acid; gamma-Muricholate; Isochenodeoxycholic acid; 3beta,7alpha-Dihydroxy-5beta-cholanic acid; Isochenodeoxycholic acid; 3beta,7alpha,12alpha-Trihydroxy-5beta-cholanic acid; Lithocholic acid-24glucuronide, CDCA-24G; Lithocholic acid-3glucuronide, CDCA-3G; Lithocholic acid 3-sulfate; Taurocholic acid 3-sulfate; Taurochenodeoxycholic acid 3-sulfate; Taurodeoxycholic acid 3-sulfate; Taurohyocholic acid; N-(3alpha,6alpha,7alpha-Trihydroxy-5beta-cholan-24-oyl)taurine; Tauroursodeoxycholic acid 3-sulfate; Ursocholic acid; 3alpha,7beta,12alpha-Trihydroxy-5beta-cholan-24-oic acid; 3alpha,7beta,12alpha-Trihydroxy-5beta-cholanic acid; 7beta-Hydroxyisocholic acid; 7-Epicholic acid; Ursodeoxycholic acid 3-sulfate; 5-S-glutathionyl-L-dopa; 5-S-cysteinyldopa; 4-S-Glutathionyl-5,6-Dihydroxyindoline; 5,6-indolequinone-2-carboxylate; Indole-5,6-Quinone; 5-S-Cysteinyldopamine; 5-S-glutathionyl-dopamine; dopaminochrome; 4-aminobutyrate; dopamine; serotonin; adrenaline; acetylcholine; histamine; 4-hydroxy-2-quinolinecarboxylic acid; noradrenaline; tyramine; kynurenine; DNA-5-methylcytosine.

Boundary reactions, Golgi apparatus, leaves the system: core 5; core 7; core 8; disialyl-T antigen; glcnac-alpha-1,4-core 2; n5m2masn; sialyl-Tn antigen; GD3; K+; Na+.

Boundary reactions, mitochondria, leaves the system: dATP; dCTP; dGTP; dTTP; trans-4-hydroxy-L-proline; GD3; thiamin; cob(II)alamin; cob(I)alamin; 1-alpha,24R,25-trihydroxyvitamin D2; biotin.

Boundary reactions, endoplasmic reticulum, leaves the system: dem2emgacpail; dgpi; ethanolamine-phosphate; gpi; m3gacpail; mem2emgacpail; 5(S)-HPETE; PE-LD pool; palmitoyl-CoA; Na+; 15(S)-HPETE.

Boundary reactions, Golgi apparatus, both ways: T-antigen.

Boundary reactions, extracellular, both ways: 10-formyl-THF; 10-formyl-THF-glu(5); 10-formyl-THF-glu(6); 10-formyl-THF-glu(7); fatty acid-retinol pool; 13-cis-retinoyl-glucuronide; 1 Acyl Phosphoglycerol; 24R,25-dihyoxyvitamin D2; (24R)-24,25-dihydroxycalciol; 4-nitrocatechol; 25-hydroxyvitamin D2; calcidiol; 2-hydroxybutyrate; 2-methylcitrate; 3,4-dihydroxyphenylethyleneglycol; L-dopa; cGMP; L-3-amino-isobutanoate; D-3-amino-isobutanoate; methylimidazoleacetic acid; 4-hydroxy-debrisoquine; 4-hydroxyphenylacetate; isocaproic-aldehyde; 4-hydroxy-tolbutamide; PNP; 4-nitrophenyl-sulfate; 4-pyridoxate; 5-alpha-dihydrotestosterone; 5alpha-dihydrotestosterone-glucuronide; 5alpha-dihydrotestosterone-sulfate; pentaglutamyl-folate(DHF); 5-formyl-THF; 5-hydroxy-omeprazole; 5-hydroxy-L-tryptophan; 5-methyl-THF; pentaglutamyl-folate(THF); hexaglutamyl-folate(DHF); 6beta-hydroxytestosterone; hexaglutamyl-folate(THF); heptaglutamyl-folate(DHF); heptaglutamyl-folate(THF); Fatty Acid 9-Cis-Retinol; L-arabitol; acetone; type III A glycolipid; type IIIAb; acetylcholine; sialyl(1,3)-sialyl(2,6)-galactosylgloboside; sialyl(2,3)-sialyl(2,6)-galactosylgloboside; 3,8-LD1; disialylgalactosylgloboside; VI3NeuAc-nLc6Cer; ADP; ADP-ribose-2-phosphate; adrenic acid; adrenaline; aflatoxin B1; etiocholan-3alpha-ol-17-one 3-glucuronide; 1-alkyl-2-lysoglycerol-3-phosphocholine; beta-alanine; D-alanine; aldosterone; AMP; androsterone; androsterone-glucuronide; antipyrine; alpha-pinene-oxide; (+)-alpha-pinene; 20alpha-hydroxy-4-pregnen-3-one; aquacob(III)alamin; eicosanoate; arachidonate; ascorbate; D-aspartate; ATP; alpha-tocopherol; alpha-tocotrienol; (R)-3-hydroxybutanoate; bilirubin-bisglucuronoside; bilirubin-monoglucuronoside; bilirubin; biocytin; Beta-Tocopherol; cAMP; beta-carotene; (-)-trans-carveol; calcitroic acid; choline; cholate; cholesterol; chitin-component; DPA; CMP; CO; coumarin; creatine; ceramide-1P pool; L-carnitine; cortisol; corticosterone; DHA; chondroitin sulfate A (GalNAc4S-GlcA) proteoglycan; chondroitin sulfate B - dermatan sulfate (IdoA2S-GalNAc4S) proteoglycan; chondroitin sulfate C (GalNAc6S-GlcA) proteoglycan; chondroitin sulfate D (GlcNAc6S-GlcA2S) proteoglycan; chondroitin sulfate E (GalNAc4,6diS-GlcA) proteoglycan; hydrogen-cyanide; 1,2-diacylglycerol-LD-TAG pool; (4Z,7Z,10Z,13Z,16Z)-DPA; debrisoquin; glycochenodeoxycholate; dehydroascorbic acid; dehydroepiandrosterone sulfate; dihydrofolate; digalactosylceramidesulfate; dihomo-gamma-linolenate; edaravone; 2,6-dimethylheptanoyl-carnitine; dopamine; dopamine-3-O-sulfate; aflatoxin B1-exo-8,9-epoxide; ebastine; hydroxylated-ebastine; omega-3-arachidonic acid; elaidate; estradiol-17beta; estradiol-17beta 3-glucuronide; 16-glucuronide-estriol; estrone-glucuronide; estrone 3-sulfate; III3Fuc-nLc6Cer; glycolipid; fucacgalfucgalacglcgalgluside heparan sulfate; IV3NeuAc,III3Fuc-nLc4Cer; IV3Neu5Ac,III4Fuc-Lc4Cer; Ley Glycolipid; fucfuc132galacglcgal14acglcgalgluside heparan sulfate; fucfucfucgalacglc13galacglcgal14acglcgalgluside heparan sulfate; fucfucfucgalacglcgal14acglcgalgluside heparan sulfate; Leb Glycolipid; lacto-N-fucopentaosyl-III-ceramide; fucgalfucgalacglcgalgluside heparan sulfate; fucosyl-galactosylgloboside; 6-deoxy-L-galactose; gal-glcnac-gal-globoside; galfuc12gal14acglcgalgluside heparan sulfate; G00083; galgalfucfucgalacglcgalacglcgal14acglcgalgluside heparan sulfate; galgalgalthcrm heparan sulfate; globoside.

Boundary reactions, extracellular, both ways: glycocholate; GD1beta; GD1c; GDP; (5-L-glutamyl)-L-amino acid; (S)-Glycerate; glycogenin G4G7; Glycogen, Structure 4 (Glycogenin-1,6-{2[1,4-Glc], [1,4-Glc]}); Glycogen, Structure 5 (Glycogenin-2[1,4-Glc]); GMP; GP1c; GP1calpha; GQ1b; GQ1balpha; guanosine; GT1a; GSSG; GSH; GTP; H2O2; hyaluronate; hyaluronan biosynthesis, precursor 1; HCO3-; umbelliferone; palmitate; palmitolate; 4-hydroxy-17beta-estradiol; cerotic acid; histamine; homoserine; margaric acid; heparan sulfate proteoglycan; 6-hydroxypaclitaxel; iodide; IDP; IMP; inositol; keratan sulfate I; keratan sulfate I, degradation product 1; keratan sulfate II (core 2-linked); keratan sulfate II (core 4-linked); D-lactate; cystine; leukotriene A4; leukotriene B4; leukotriene C4; LTD4; leukotriene E4; leukotriene F4; lignocerate; limonene; lipoic acid; (6Z,9Z)-octadecadienoic acid; linoleate; linolenate; gamma-linolenate; 2-lysolecithin pool; 1-acylglycerol-3P-LD-TG1 pool; methanol; 3-mercaptolactate-cysteine-disulfide; methylglyoxal; n2m2nmasn; NAD+; NADP+; nicotinamide; nifedipine; NO; naphthalene; noradrenaline; norepinephrine sulfate; nervonic acid; O2-; 9-O-acetylated-GD3; 9-O-acetylated-GT3; stearate; oleate; octanoic acid; omeprazole; (1R,2S)-naphthalene 1,2-oxide; oxalate; 2-acetyl-1-alkyl-sn-glycero-3-phosphocholine; PC-LD pool; PE-LD pool; L-lysine; perillyl alcohol; PG-CL pool; phenylacetylglutamine; phylloquinone; Phytanate; progesterone; D-proline; prostaglandin D2; prostaglandin E1; prostaglandin E2; prostaglandin F2alpha; PS-LD pool; pentadecylic acid; ribitol; Fatty Acid Retinol; retinol; 9-cis-retinol; 11-cis-retinol; retinoate; retinoyl-glucuronide; R Total; R Total 2 Position; R Total 3 Position; PA6; de-Fuc form of PA6; sarcosine; selenate; D-serine; (S)-3-sulfolactate; sphingosylphosphorylcholine; sphinganine-1-phosphate; sphingosine-1-phosphate; serotonin; starch structure 1; starch structure 2; stearidonic acid; TAG-VLDL pool; D-tagatose; paclitaxel; taurocholate; thiocyanate; taurochenodeoxycholate; (6Z,9Z,12Z,15Z,18Z,21Z)-THA; (9Z,12Z,15Z,18Z,21Z)-TPA; (6Z,9Z,12Z,15Z,18Z)-TPA; (9Z,12Z,15Z,18Z)-TTA; THF; thiamin-P; thiamin-PPP; thymine; thyroxine; EPA; tolbutamide; triiodothyronine; 3,5,3-triiodothyronine-4-sulfate; testosterone; testosterone glucuronide; testosterone sulfate; thiosulfate; myristic acid; thromboxane A2; tyramine-O-sulfate; Tyr-194 Of Apo-Glycogenin Protein (Primer For Glycogen Synthesis); UDP; UMP; urate.

Boundary reactions, extracellular, both ways: UTP; cis-vaccenic acid; vitamin D2; vitamin D3; 12-hydroxydodecanoic acid; 16-hydroxyhexadecanoic acid; 19-hydroxytestosterone; 14-hydroxytetradecanoic acid; Cholesterol Ester; cholesterol-ester pool; cholest-5-ene-3beta,7alpha,24(S)-triol; cholest-5-ene-3beta,7alpha,25-triol; cholest-5-ene-3beta,7alpha,27-triol; xylitol; gamma-tocopherol; 4-aminobutanal; N-acetyl-D-mannosamine; 6-[(1S,2R)-1,2-dihydroxy-3-triphosphooxypropyl]-7,8-dihydropterin; CTP; dGMP; dGTP; glycerone; DHAP; dTMP; dTTP; FAD; formaldehyde; glucose-1-phosphate; isomaltose; H2S; 4-nitrophenyl-phosphate; dihydroneopterin; 3-keto-beta-D-galactose; lactose-6-phosphate; galactosylglycerol; 3-ketolactose; gamma-glutamyl-beta-cyanoalanine; uroporphyrinogen I; coproporphyrinogen I; gamma-glutamyl-3-aminopropiononitrile; GM2; GM1; ITP; orotate; PRPP; pyridoxal-phosphate; UDP-glucose; sulfite; spermine; prostaglandin H2; prostaglandin I2; CDP; dTDP; L-3-cyanoalanine; albumin; antichymotrypsin; antitrypsin; apoA1; citrulline; lepidimoide; xanthurenate; fibrinogen; haptoglobin; plasminogen; prothrombin; m00186s; chitobiose; Chenodeoxycholate; taurolithocholate; glycolithocholate; tauroursodeoxycholate; glycoursodeoxycholate; sulfochenodeoxycholate; Gm4-Pool; glutathionyl-leukotriene C4; S-glutathionyl-2-4-dinitrobenzene; S-glutathionyl-ethacrynic acid; zinc; lithocholate; ursodeoxycholate; sulfoglycolithocholate; sulfotaurolithocholate; reverse triiodthyronine; thromboxane B2; prostaglandin A1; prostaglandin A2; prostaglandin B1; prostaglandin B2; prostaglandin C1; prostaglandin C2; prostaglandin D1; prostaglandin D3; prostaglandin E3; prostaglandin F1alpha; prostaglandin F2beta; prostaglandin G2; malonyl-CoA; eicosanoyl-CoA; CoA; 3-oxodocosanoyl-CoA; spermine monoaldehyde; spermidine monoaldehyde 2; spermidine dialdehyde; hypothiocyanite; spermine dialdehyde; spermidine monoaldehyde 1; Maltopentaose; beta-casomorphin; beta-casomorphin (1-6); neocasomorphin; neocasomorphin (1-5); apelin-13; apelin-(1-12); Maltoheptaose; maltodecaose; maltononaose; Cyanosulfurous Acid Anion; Cyanate; 2,3-cyclic-UMP; 3-UMP; kinetensin; kinetensin 1-7; kinetensin 1-8; neuromedin N; neuromedin N(1-4); kinetensin 1-3; kinetensin 4-8; N-acetyl-seryl-aspartyl-lysyl-proline; N-acetyl-seryl-aspartate; lysyl-proline; hypochlorite; nitryl-chloride; gamma-CEHC-glucuronide; gamma-carboxyethyl-hydroxychroman; UDP-galactose; ceramide pool; D-galactosyl-N-acylsphingosine; alloxan; CDP-ethanolamine; 1,2-Diacyl-Sn-Glycerol (Didodecanoyl, N-C12:0); alpha-CEHC-glucuronide; 3-carboxy-alpha-chromanol; hepoxilin A3; 3-Hydroxy Butyryl Carnitine; 3-Hydroxydodecanoylcarnitine; 3-Hydroxydecanoylcarnitine; 3-Hydroxyhexadecenoylcarnitine; 3-Hydroxyhexadecanoylcarnitine; 3-Hydroxy-Isovaleryl Carnitine; 3-Hydroxyoctadecadienoylcarnitine.

Boundary reactions, extracellular, both ways: 3-Hydroxyoctadecanoyl Carnitine; 3-Hydroxy-Octadecenoyl Carnitine; 3-Hydroxy-Tetradecanoyl Carnitine; 3-Hydroxy Tetradecenoyl-7-Carnitine; 3-Hydroxy Trans7,10-Hexadecadienoyl Carnitine; 3-Hydroxy Trans5,8Tetradecadienoyl Carnitine; Decenoyl Carnitine; Decanoyl Carnitine; Sebacoyl Carnitine; Dodecanedioyl Carnitine; Hexadecanedioic Acid Mono-L-Carnitine Ester; Malonyl Carnitine; O-butanoylcarnitine; Succinyl Carnitine; Tiglyl Carnitine; Glutaryl Carnitine; Hexanoyl Carnitine; Adipoyl Carnitine; Octenoyl Carnitine; L-octanoylcarnitine; Suberyl Carnitine; Dodecenoyl Carnitine; Lauroyl Carnitine; Decadienoyl Carnitine; cis-erucic acid; behenic acid; Docosanedioicacid; Isovaleryl Carnitine; Tetradecadienoyl Carnitine; Tetradecenoyl Carnitine; trans-4-hydroxy-L-proline; cobamide-coenzyme; D-Alanyl-D-Alanine; Beta-Glucans; carnosine; 3alpha,12alpha-dihydroxy-5beta-cholanate; Beta Glucan-Glycocholate Complex; Beta Glucan-Taurocholic Acid Complex; Beta Glucan-Taurodeoxycholic Acid Complex; Glycyl-Glycine; Glycylsarcosine; Gums; Guar Gum-Deoxyxholic Acid Complex; Guar Gum-Glycocholate Complex; Guar Gum-Taurocholic Acid Complex; Leucyl-Glycine; Leucylleucine; Pectin; Pectin-Deoxycholic Acid Complex; Pectin-Glycocholate Complex; Pectin-Taurocholic Acid Complex; Psyllium; Psillium-Glycocholic Acid Complex; Psyllium-Taurocholic Acid Complex; Psyllium-Taurodeoxycholic Acid Complex; taurodeoxycholate; cysteamine; dephospho-CoA; FMN; hypotaurine; hydroxide; phosphopantetheine; pantetheine; ubiquinone; 4-hydroxyphenylpyruvate; 3-methyl-2-oxobutyrate; 2-oxo-3-methylvalerate; 4-methyl-2-oxopentanoate; 5-methylthioadenosine; 5-oxoproline; SAH; AICAR; anthranilate; N-carbamoyl-L-aspartate; L-iduronic acid; 2-phospho-D-glycerate; 5-hydroxyindoleacetate; 3-ureidopropionate; phosphocholine; creatinine; L-cystathionine; dCMP; dimethylglycine; ethanolamine-phosphate; sn-glycerol-3-PC; glyceraldehyde; guanidinoacetate; homocysteine; isocitrate; 4-hydroxy-2-quinolinecarboxylic acid; L-2-aminoadipate; kynurenine; PEP; quinolinate; xanthosine-5-phosphate; xanthosine; 3-phospho-D-glycerate; 3-hydroxyanthranilate; UDP-glucuronate; 3-hydroxy-L-kynurenine; nicotinate ribonucleotide; orotidine-5-phosphate; sn-glycerol-3-phosphate; argininosuccinate; O-acetylcarnitine; O-propanoylcarnitine; (6Z,9Z)-octadecadienoylcarnitine; octadecenoylcarnitine(5); stearoylcarnitine; L-palmitoylcarnitine; palmitoleoyl-carnitine; 3-Methyl-Thio-Propionate; 8,9-EET; 12(S)-HPETE; 15(S)-HPETE; 15-Keto-Prostaglandin F2A; 21-Hydroxypregnenolone; 2-oxoadipate; 4-hydroxyphenyllactate; 3-hydroxyisobutyrate; hydracrylate; 3-(3-Hydroxy-Phenyl)Propionate Hydroxy Derivative Glucuronide; 3-Methylhistidine; 3-ureidoisobutyrate; 4-acetamidobutanoate; gamma-butyrobetaine; dihydrothymine; 5,6-Dihydrouracil; 5(S)-HPETE; provitamin D3; Acetyl-Glycine; Acetyl-L-Lysine; N-acetylornithine; Acetyl-Threonine; Adipic Acid; 2-Hydroxyadipic Acid; SAM; 19-Hydroxyandrost-4-Ene-3,17-Dione; O-Arachidonoyl Ethanolamine; biliverdin; (S)-2-aminobutanoate; N-acetylmethionine; 13(S)-HPODE; 5(S)-HETE; prostaglandin J2; lipoxin A4; lipoxin B4; anandamide; 5,6-EET; 11,12-EET.

Subsystem: Exchange/demand reaction